Valine, leucine and isoleucine degradation - Methanonatronarchaeum sp. AMET6-2
KEGG pathway meam00280
Organism: Methanonatronarchaeum sp. AMET6-2 (Prokaryotes > Archaea > Methanobacteriota > Methanonatronarchaeum)
Genes are placed on KEGG's reference pathway by orthology. The organism may not use every step.
Class: Metabolism > Amino acid metabolism

[Reactions]
* L-Leucine <=> 4-Methyl-2-oxopentanoate. L-Leucine + 2-Oxoglutarate <=> 4-Methyl-2-oxopentanoate + L-Glutamate (R01090, EC 2.6.1.42). Catalysed by branched-chain amino acid aminotransferase: ilvE (MU439_01640).
* Acetyl-CoA <=> Acetoacetyl-CoA. 2 Acetyl-CoA <=> CoA + Acetoacetyl-CoA (R00238, EC 2.3.1.9). Catalysed by acetyl-CoA C-acetyltransferase: MU439_00395, MU439_05365.
* Acetyl-CoA + Acetoacetyl-CoA => (S)-3-Hydroxy-3-methylglutaryl-CoA. (S)-3-Hydroxy-3-methylglutaryl-CoA + CoA <=> Acetyl-CoA + H2O + Acetoacetyl-CoA (R01978, EC 2.3.3.10). Catalysed by hydroxymethylglutaryl-CoA synthase: MU439_05360.
* L-Valine <=> 3-Methyl-2-oxobutanoic acid. L-Valine + 2-Oxoglutarate <=> 3-Methyl-2-oxobutanoic acid + L-Glutamate (R01214, EC 2.6.1.42). Catalysed by branched-chain amino acid aminotransferase: ilvE.
* L-Isoleucine <=> (S)-3-Methyl-2-oxopentanoic acid. L-Isoleucine + 2-Oxoglutarate <=> (S)-3-Methyl-2-oxopentanoic acid + L-Glutamate (R02199, EC 2.6.1.42). Catalysed by branched-chain amino acid aminotransferase: ilvE.
